AGORA 1.03 Anaerofustis stercorihominis DSM 17244: Methionine and cysteine metabolism
Organism: Anaerofustis stercorihominis DSM 17244
11 reactions and 12 genes.

1. S-adenosylhomocysteine nucleosidase reversible, EC 3.2.2.9
   S-Adenosyl-L-homocysteine + H2O <-> Adenine + S-Ribosyl-L-homocysteine  (cytosol)
   Genes: 6666666.58838.peg.943 and 6666666.58838.peg.943

2. S-ribosylhomocysteine cleavage enzyme, EC 4.4.1.21
   S-Ribosyl-L-homocysteine -> 4,5-dihydroxy-2,3-pentanedione + L-homocysteine  (cytosol)
   Genes: 6666666.58838.peg.1666

3. O-Acetyl-L-homoserine acetate-lyase
   O-Acetyl-L-homoserine + Reduced thioredoxin + thiosulfate(2-) <-> acetate + H+ + L-homocysteine + Sulfite + Oxidized thioredoxin  (cytosol)
   Genes: 6666666.58838.peg.1646 or 6666666.58838.peg.366

4. cysteine synthase (Thiosulfate)
   O-Acetyl-L-serine + Reduced thioredoxin + thiosulfate(2-) <-> acetate + L-cysteine + H+ + Sulfite + Oxidized thioredoxin  (cytosol)
   Genes: 6666666.58838.peg.365

5. Methionine Synthase, EC 2.1.1.13
   5-Methyltetrahydrofolate + L-homocysteine -> H+ + L-methionine + 5,6,7,8-Tetrahydrofolate  (cytosol)
   Genes: 6666666.58838.peg.155

6. Methionine Adenosyltransferase, EC 2.5.1.6
   ATP + H2O + L-methionine -> S-Adenosyl-L-methionine + phosphate + Diphosphate  (cytosol)
   Genes: 6666666.58838.peg.1105

7. O-acetylhomoserine (thiol)-lyase, EC 2.5.1.49
   O-Acetyl-L-homoserine + Hydrogen sulfide -> acetate + H+ + L-homocysteine  (cytosol)
   Genes: 6666666.58838.peg.1646 or 6666666.58838.peg.366

8. homoserine O-succinyltransferase, EC 2.3.1.46
   L-homoserine + Succinyl-CoA -> CoA + O-Succinyl-L-homoserine  (cytosol)
   Genes: 6666666.58838.peg.1645

9. O-succinylhomoserine lyase (H2S), irreversible, EC 2.5.1.-, 2.5.1.48
   Hydrogen sulfide + O-Succinyl-L-homoserine -> H+ + L-homocysteine + Succinate  (cytosol)
   Genes: 6666666.58838.peg.366 or 6666666.58838.peg.1646

10. Serine acetyltransferase (EC 2.3.1.30)
   Acetyl-CoA + L-serine -> O-Acetyl-L-serine + CoA  (cytosol)
   Genes: 6666666.58838.peg.1366 or 6666666.58838.peg.1712 or 6666666.58838.peg.206 or 6666666.58838.peg.326

11. cysteine synthase, EC 2.5.1.47, 2.5.1.65
   O-Acetyl-L-serine + Hydrogen sulfide -> acetate + L-cysteine + H+  (cytosol)
   Genes: 6666666.58838.peg.365